One subsystem of Path2Models BMID000000141227, a genome-scale metabolic model of Coxiella burnetii (strain CbuG_Q212): 1 reaction and 1 gene.
The model assigns no subsystems; reactions are grouped by the KEGG pathway of their KEGG reaction, so a group may be only a fragment of its pathway. Arrows are two-way because the pipeline did not curate directions.

1. sedoheptulose-7-phosphate:D-glyceraldehyde-3-phosphate glycolaldehydetransferase, EC 2.2.1.-, 2.2.1.1
   sedoheptulose 7-phosphate(2-) + 1-deoxy-1-imino-D-erythrose 4-phosphate <=> 3-amino-3-deoxy-D-fructose 6-phosphate + D-ribose 5-phosphate  (intracellular)
   Genes: CbuG_0163

Subsystem: Biosynthesis of ansamycins